Glycolysis/ Gluconeogenesis in Acinetobacter baumannii strain 470.2929
Subsystem of iCN718 strain model 470.2929, a genome-scale metabolic model of Acinetobacter baumannii strain 470.2929. It holds 17 reactions and 30 genes.

1. Aldose 1-epimerase (glucose) (GALM1)
   D-Glucose (glc__bD_c) <=> D-Glucose (glc__D_c)  (cytosol)
   Genes: ABAYE2829

2. Phosphoglucomutase (PGMT), EC 5.4.2.2, 5.4.2.5, 5.4.2.8
   D-Glucose 1-phosphate <=> D-Glucose 6-phosphate  (cytosol)
   Genes: ABAYE2928 or ABAYE3800

3. Glucose 6 phosphate isomerase (G6PI), EC 5.1.3.15, 5.3.1.9
   D-Glucose 6-phosphate <=> Beta D glucose 6 phosphate C6H11O9P  (cytosol)
   Genes: ABAYE3801

4. Glucose 6 phosphate isomerase (G6PI3), EC 5.3.1.9
   Beta D glucose 6 phosphate C6H11O9P <=> D-Fructose 6-phosphate  (cytosol)
   Genes: ABAYE3801

5. Glucose-6-phosphate isomerase (PGI), EC 5.3.1.9
   D-Glucose 6-phosphate <=> D-Fructose 6-phosphate  (cytosol)
   Genes: ABAYE3801

6. Fructose-bisphosphatase (FBP), EC 3.1.3.11
   D-Fructose 1,6-bisphosphate + H2O => D-Fructose 6-phosphate + Phosphate  (cytosol)
   Genes: ABAYE0899

7. Fructose-bisphosphate aldolase (FBA), EC 4.1.2.13
   D-Fructose 1,6-bisphosphate <=> Dihydroxyacetone phosphate + Glyceraldehyde 3-phosphate  (cytosol)
   Genes: ABAYE2088

8. Triose-phosphate isomerase (TPI), EC 5.3.1.1
   Dihydroxyacetone phosphate <=> Glyceraldehyde 3-phosphate  (cytosol)
   Genes: ABAYE3443

9. Glyceraldehyde-3-phosphate dehydrogenase (GAPD), EC 1.2.1.12, 1.2.1.59
   Glyceraldehyde 3-phosphate + NAD+ + Phosphate <=> 3-Phospho-D-glyceroyl phosphate + H+ + NADH  (cytosol)
   Genes: ABAYE0958

10. Phosphoglycerate kinase (PGK), EC 2.7.2.3
   3-Phospho-D-glycerate + ATP C10H12N5O13P3 <=> 3-Phospho-D-glyceroyl phosphate + ADP C10H12N5O10P2  (cytosol)
   Genes: ABAYE2090

11. Phosphoglycerate mutase (PGM), EC 5.4.2.1, 5.4.2.11, 5.4.2.12
   D-Glycerate 2-phosphate <=> 3-Phospho-D-glycerate  (cytosol)
   Genes: ABAYE3537

12. Enolase (ENO), EC 4.2.1.11
   D-Glycerate 2-phosphate <=> H2O + Phosphoenolpyruvate  (cytosol)
   Genes: ABAYE1669

13. Alcohol dehydrogenase (ethanol) (ALCD2x), EC 1.1.1.1, 1.1.1.71
   Ethanol + NAD+ <=> Acetaldehyde + H+ + NADH  (cytosol)
   Genes: ABAYE0763 or ABAYE1463 or ABAYE1522 or ABAYE1861 or p2ABAYE0004 or p3ABAYE0020 or p3ABAYE0024

14. Aldehyde dehydrogenase (acetaldehyde, NAD) (ALDD2x), EC 1.2.1.3, 1.2.1.5
   Acetaldehyde + H2O + NAD+ => Acetate + 2 H+ + NADH  (cytosol)
   Genes: ABAYE1028 or ABAYE1460 or ABAYE2333 or ABAYE2837

15. Acetyl-CoA synthetase (ACS), EC 6.2.1.1
   Acetate + ATP C10H12N5O13P3 + CoA <=> Acetyl-CoA + AMP C10H12N5O7P + Diphosphate  (cytosol)
   Genes: ABAYE0179 or ABAYE1413 or ABAYE3766

16. Pyruvate dehydrogenase (dihydrolipoamide) reversible (PDHbr), EC 2.3.1.12, 2.3.1.168
   S-Acetyldihydrolipoamide + CoA <=> Acetyl-CoA + Dihydrolipoamide C8H17NOS2  (cytosol)
   Genes: ABAYE0158 or ABAYE1946

17. Pyruvate dehydrogenase (dihydrolipoamide dehydrogenase) reversible (PDHcr), EC 1.8.1, 1.8.1.4
   Dihydrolipoamide C8H17NOS2 + NAD+ => H+ + Lipoamide C8H15NOS2 + NADH  (cytosol)
   Genes: ABAYE0505 or ABAYE0782 or ABAYE1945

Genes: ABAYE2829, ABAYE3801, ABAYE2928, ABAYE3800, ABAYE0899, ABAYE2088, ABAYE3443, ABAYE0958, ABAYE2090, ABAYE3537, ABAYE1669, ABAYE0179, ABAYE1413, ABAYE3766, ABAYE1028, ABAYE1460, ABAYE2333, ABAYE2837, ABAYE0763, ABAYE1463, ABAYE1522, ABAYE1861, p2ABAYE0004, p3ABAYE0020, p3ABAYE0024, ABAYE0158, ABAYE1946, ABAYE0505, ABAYE0782, ABAYE1945